Taurine and hypotaurine metabolism in an organism or community that the file does not name
Subsystem of PR_BR_Cellulose (itsamit/BovineGut), a genome-scale metabolic model of an organism or community that the file does not name. It holds 6 reactions and 5 genes.
The model file names no subsystems; reactions are grouped by the subsystem or pathway that their identifiers have in BiGG, VMH, KEGG or MetaCyc, so a group may be only a fragment of its pathway.

1. ATP:acetate phosphotransferase, EC 2.7.2.1, 2.7.2.15
   Acetate + ATP <=> Acetylphosphate + ADP  (c0br)
   Genes: fig|6666666.1104739.peg.159

2. acetyl CoA phosphate acetyltransferase, EC 2.3.1.8
   Phosphate + Acetyl-CoA <=> CoA + Acetylphosphate  (c0br)
   Genes: fig|6666666.1104739.peg.158

3. L-arginine:taurine amidinotransferase, EC 2.1.4.1
   L-Arginine + Taurine <=> Taurocyamine + Ornithine  (c0br)
   Genes: fig|6666666.1104739.peg.395

4. acetyl CoA phosphate acetyltransferase, EC 2.3.1.8
   Phosphate + Acetyl-CoA <=> CoA + Acetylphosphate  (c0pr)
   Genes: fig|6666666.670881.peg.2371

5. ATP:acetate phosphotransferase, EC 2.7.2.1, 2.7.2.15
   Acetylphosphate + ADP => ATP + Acetate  (c0pr)
   Genes: fig|6666666.670881.peg.2370

6. Taurine:2-oxoglutarate aminotransferase, EC 2.6.1.55
   2-Oxoglutarate + Taurine <=> Sulfoacetaldehyde + L-Glutamate  (c0pr)